One subsystem of GCA_003269275.1 (dienerlab/2026_strain_course), a genome-scale metabolic model of an organism or community that the file does not name: 12 reactions and 3 genes.

- H2O + NAD + alpha-Tolualdehyde ⇌ H+ + NADH + PACT in the cytosol. Phenylacetaldehyde:NAD+ oxidoreductase (EC 1.2.1.39), encoded by QLTS01000010_1_41.
- 2-Oxoglutarate + L-Aspartate ⇌ L-Glutamate + Oxaloacetate in the cytosol. L-Aspartate:2-oxoglutarate aminotransferase (EC 2.6.1.1, 2.6.1.57, 2.6.1.27), encoded by QLTS01000001_1_201 or QLTS01000001_1_240.
- 2-Oxoglutarate + L-Tryptophan ⇌ L-Glutamate + Indolepyruvate in the cytosol. L-Tryptophan:2-oxoglutarate aminotransferase (EC 2.6.1.1, 2.6.1.57, 2.6.1.27), encoded by QLTS01000001_1_201 or QLTS01000001_1_240.
- 2-Oxoglutarate + L-Phenylalanine ⇌ L-Glutamate + Phenylpyruvate in the cytosol. L-Phenylalanine:2-oxoglutarate aminotransferase (EC 2.6.1.1, 2.6.1.57, 2.6.1.27), encoded by QLTS01000001_1_201 or QLTS01000001_1_240.
- 2-Oxoglutarate + L-Tyrosine ⇌ L-Glutamate + p-hydroxyphenylpyruvate in the cytosol. L-Tyrosine:2-oxoglutarate aminotransferase (EC 2.6.1.1, 2.6.1.57, 2.6.1.27), encoded by QLTS01000001_1_201 or QLTS01000001_1_240.
- 2-Oxoglutarate + L-Cysteine ⇌ L-Glutamate + Mercaptopyruvate in the cytosol. L-Cysteine:2-oxoglutarate aminotransferase (EC 2.6.1.1, 2.6.1.57, 2.6.1.27), encoded by QLTS01000001_1_201 or QLTS01000001_1_240.
- 2-Oxoglutarate + L-Cysteate ⇌ L-Glutamate + 3-Sulfopyruvate in the cytosol. L-Cysteate:2-oxoglutarate aminotransferase (EC 2.6.1.1, 2.6.1.57, 2.6.1.27), encoded by QLTS01000001_1_201 or QLTS01000001_1_240.
- 2-Oxoglutarate + 3-Sulfinoalanine ⇌ L-Glutamate + 3-Sulfinopyruvate in the cytosol. 3-Sulfino-L-alanine:2-oxoglutarate aminotransferase (EC 2.6.1.1, 2.6.1.57, 2.6.1.27), encoded by QLTS01000001_1_201 or QLTS01000001_1_240.
- 2-Oxoglutarate + 5-Hydroxy-L-tryptophan ⇌ L-Glutamate + 5-Hydroxyindolepyruvate in the cytosol. 5-Hydroxy-L-tryptophan:2-oxoglutarate aminotransferase (EC 2.6.1.1, 2.6.1.57, 2.6.1.27), encoded by QLTS01000001_1_201 or QLTS01000001_1_240.
- L-Glutamate + 4-methylthio 2-oxobutyrate ⇌ 2-Oxoglutarate + L-Methionine in the cytosol. 2-keto-4-methylthiobutyrate transamination (EC 2.6.1.1, 2.6.1.57, 2.6.1.27), encoded by QLTS01000001_1_201 or QLTS01000001_1_240.
- 2-Oxoglutarate + (2S,4R)-2-amino-4-hydroxypentanedioate ⇌ L-Glutamate + (2R)-2-hydroxy-4-oxopentanedioate in the cytosol. L-erythro-4-Hydroxyglutamate:2-oxoglutarate aminotransferase (EC 2.6.1.1, 2.6.1.57, 2.6.1.27), encoded by QLTS01000001_1_201 or QLTS01000001_1_240.
- Oxaloacetate + Pretyrosine ⇌ L-Aspartate + Prephenate in the cytosol. L-arogenate:2-oxoglutarate aminotransferase (EC 2.6.1.1, 2.6.1.57, 2.6.1.27), encoded by QLTS01000001_1_201 or QLTS01000001_1_240.

Genes: QLTS01000001_1_201, QLTS01000001_1_240, QLTS01000010_1_41

Subsystem: L-phenylalanine degradation II (anaerobic)